Cardiolipin Biosynthesis CL(a-13:0/a-17:0/a-25:0/i-14:0)[rac] (SMP0366264)

Organism: Homo sapiens
Category: Metabolite Pathway / Metabolic

Description:
Cardiolipin (CL) is an important component of the inner mitochondrial membrane where it constitutes about 20% of the total lipid composition. It is essential for the optimal function of numerous enzymes that are involved in mitochondrial energy metabolism (Wikipedia). Cardiolipin biosynthesis occurs mainly in the mitochondria, but there also exists an alternative synthesis route for CDP-diacylglycerol that takes place in the endoplasmic reticulum. This second route may supplement this pathway. All membrane-localized enzymes are coloured dark green in the image. First, dihydroxyacetone phosphate (or glycerone phosphate) from glycolysis is used by the cytosolic enzyme glycerol-3-phosphate dehydrogenase [NAD(+)] to synthesize sn-glycerol 3-phosphate. Second, the mitochondrial outer membrane enzyme glycerol-3-phosphate acyltransferase esterifies an acyl-group to the sn-1 position of sn-glycerol 3-phosphate to form 1-acyl-sn-glycerol 3-phosphate (lysophosphatidic acid or LPA). Third, the enzyme 1-acyl-sn-glycerol-3-phosphate acyltransferase converts LPA into phosphatidic acid (PA or 1,2-diacyl-sn-glycerol 3-phosphate) by esterifying an acyl-group to the sn-2 position of the glycerol backbone. PA is then transferred to the inner mitochondrial membrane to continue cardiolipin synthesis. Fourth, magnesium-dependent phosphatidate cytidylyltransferase catalyzes the conversion of PA into CDP-diacylglycerol. Fifth, CDP-diacylglycerol--glycerol-3-phosphate 3-phosphatidyltransferase synthesizes phosphatidylglycerophosphate (PGP). Sixth, phosphatidylglycerophosphatase and protein-tyrosine phosphatase dephosphorylates PGP to form phosphatidylglycerol (PG). Last, cardiolipin synthase catalyzes the synthesis of cardiolipin by transferring a phosphatidyl group from a second CDP-diacylglycerol to PG. It requires a divalent metal cation cofactor.

Proteins:
Glycerol-3-phosphate dehydrogenase [NAD(+)], cytoplasmic (GPD1, P21695); 1-Acyl-sn-glycerol-3-phosphate acyltransferase epsilon (AGPAT5, Q9NUQ2); Phosphatidate cytidylyltransferase 2 (CDS2, O95674); CDP-diacylglycerol--glycerol-3-phosphate 3-phosphatidyltransferase, mitochondrial (PGS1, Q32NB8); Phosphatidylglycerophosphatase and protein-tyrosine phosphatase 1 (PTPMT1, Q8WUK0); Cardiolipin synthase (CRLS1, Q9UJA2); Glycerol-3-phosphate acyltransferase

Genes in the diagram:
GPAM

Metabolites:
Anteisoheptadecanoyl-CoA; Anteisotridecanoyl-CoA; CDP-DG(a-13:0/a-17:0); CDP-DG(a-25:0/i-14:0); Coenzyme A; Cytidine monophosphate; Cytidine triphosphate; Dihydroxyacetone phosphate; Glycerol 3-phosphate; Hydrogen Ion; LysoPA(a-13:0/0:0); NAD; NADH; PA(a-13:0/a-17:0); PG(16:0/16:0); PGP(a-13:0/a-17:0); Phosphate; Pyrophosphate; Water

Reactions among these elements:
1. Dihydroxyacetone phosphate + NADH => Glycerol 3-phosphate + NAD; enzyme: Glycerol-3-phosphate dehydrogenase [NAD(+)], cytoplasmic (GPD1)
2. Anteisotridecanoyl-CoA + Glycerol 3-phosphate => Coenzyme A + LysoPA(a-13:0/0:0); enzyme: Glycerol-3-phosphate acyltransferase (GPAM)
3. LysoPA(a-13:0/0:0) + Anteisoheptadecanoyl-CoA => PA(a-13:0/a-17:0) + Coenzyme A; enzyme: 1-Acyl-sn-glycerol-3-phosphate acyltransferase epsilon (AGPAT5)
4. Cytidine triphosphate + PA(a-13:0/a-17:0) => Pyrophosphate + CDP-DG(a-13:0/a-17:0); enzyme: Phosphatidate cytidylyltransferase 2 (CDS2)
5. CDP-DG(a-13:0/a-17:0) + Glycerol 3-phosphate => PGP(a-13:0/a-17:0) + Cytidine monophosphate; enzyme: CDP-diacylglycerol--glycerol-3-phosphate 3-phosphatidyltransferase, mitochondrial (PGS1)

References:
PMID 16678169, PMID 21173190, PMID 22409430, PMID 18238778, PMID 16460752, PMID 24549054, PMID 7772607, PMID 14702039, PMID 17974005